Organism: Bacteroides xylanisolvens XB1A
Category: Metabolite Pathway / Metabolic
Propagated by homology from SMP0002096

## Summary
The most common pathway for methylglyoxal detoxification is the glyoxalase system, which is composed of two enzymes that together convert methylglyoxal to (R)-lactate in the presence of glutathione. However, in E. coli, a single enzyme, glyoxalase III, catalyzes this conversion in a single step without involvement of glutathione. Activity of glyoxalase III increases at the transition to stationary phase and expression is dependent on RpoS, suggesting that this pathway may be important during stationary phase. (EcoCyc)

Pathway: Methylglyoxal Degradation II (SMP0529990)